One subsystem of bin.2 (chinnyy/Gapseq_sponge_MAGs), a genome-scale metabolic model of an organism or community that the file does not name: 37 reactions and 4 genes.
The model file names no subsystems; reactions are grouped by the subsystem or pathway that their identifiers have in BiGG, VMH, KEGG or MetaCyc, so a group may be only a fragment of its pathway.

- NAD + CoA + 3-Methyl-2-oxobutanoate => CO2 + NADH + Isobutyryl-CoA in the cytosol. 3-methyl-2-oxobutanoate:NAD+ oxidoreductase (CoA-mehtylpropanoylating) (EC 1.2.1.25), encoded by contig_16_481352_482224.
- NAD + CoA + 4MOP => CO2 + NADH + Isovaleryl-CoA in the cytosol. 4-methyl-2-oxopentanoate:NAD+ oxidoreductase (CoA-mehtylpropanoylating) (EC 1.2.1.25), encoded by contig_16_481352_482224.
- NAD + CoA + 3MOP => CO2 + NADH + 2-Methylbutyryl-CoA in the cytosol. (S)-3-methyl-2-oxopentanoate:NAD+ 2-oxidoreductase (CoA-methylbutanoylating) (EC 1.2.1.25), encoded by contig_16_481352_482224.
- H+ + NADH + But-2-enoyl-[acyl-carrier protein] => NAD + Butyryl-ACP in the cytosol. Butyryl-[acyl-carrier protein]:malonyl-CoA C-acyltransferase(decarboxylating, oxoacyl- and enoyl-reducing) (EC 1.3.1.9), encoded by contig_16_231438_232364.
- H+ + Butyryl-ACP + Malonyl-acyl-carrierprotein- => CO2 + 3-Oxohexanoyl-[acp] + ACP in the cytosol. butyryl-[acyl-carrier protein]:malonyl-[acyl-carrier-protein] C-acyltransferase (decarboxylating) (EC 2.3.1.179, 2.3.1.41), encoded by contig_16_1865657_1864572.
- NADP + D-3-Hydroxyhexanoyl-[acp] <=> H+ + NADPH + 3-Oxohexanoyl-[acp] in the cytosol. (3R)-3-Hydroxyhexanoyl-[acyl-carrier-protein]:NADP+ oxidoreductase (EC 1.1.1.100), encoded by contig_16_1866561_1865902.
- Acetyl-CoA + ACP <=> CoA + Acetyl-ACP in the cytosol. 3-oxoacyl-[acyl-carrier-protein] synthase III, beta-ketoacyl-ACP synthase III / 3-ketoacyl-acyl carrier protein synthase III (KAS III) (EC 2.3.1.179), encoded by contig_16_1865657_1864572.
- H+ + Malonyl-acyl-carrierprotein- + Acetyl-ACP => CO2 + Acetoacetyl-ACP + ACP in the cytosol. Acyl-[acyl-carrier-protein]:malonyl-[acyl-carrier-protein] C-acyltransferase (decarboxylating) (EC 2.3.1.179, 2.3.1.41), encoded by contig_16_1865657_1864572.
- NADP + (R)-3-Hydroxybutanoyl-[acyl-carrier protein] <=> H+ + NADPH + Acetoacetyl-ACP in the cytosol. (3R)-3-Hydroxybutanoyl-[acyl-carrier protein]:NADP+ oxidoreductase (EC 1.1.1.100), encoded by contig_16_1866561_1865902.
- H+ + NADH + (2E)-Tetradecenoyl-[acp] => NAD + Myristoyl-ACP in the cytosol. Tetradecanoyl-[acyl-carrier protein]:malonyl-CoA C-acyltransferase(decarboxylating, oxoacyl- and enoyl-reducing) (EC 1.3.1.9), encoded by contig_16_231438_232364.
- H+ + Myristoyl-ACP + Malonyl-acyl-carrierprotein- => CO2 + 3-oxohexadecanoyl-acp + ACP in the cytosol. Tetradecanoyl-[acyl-carrier protein]:malonyl-[acyl-carrier-protein] C-acyltransferase (decarboxylating) (EC 2.3.1.179, 2.3.1.41), encoded by contig_16_1865657_1864572.
- NADP + R-3-hydroxypalmitoyl-acyl-carrierprotein- <=> H+ + NADPH + 3-oxohexadecanoyl-acp in the cytosol. (3R)-3-Hydroxypalmitoyl-[acyl-carrier-protein]:NADP+ oxidoreductase (EC 1.1.1.100), encoded by contig_16_1866561_1865902.
- H+ + NADH + (2E)-Dodecenoyl-[acp] => NAD + Dodecanoyl-ACP in the cytosol. Dodecanoyl-[acyl-carrier protein]:malonyl-CoA C-acyltransferase(decarboxylating, oxoacyl- and enoyl-reducing) (EC 1.3.1.9), encoded by contig_16_231438_232364.
- H+ + Dodecanoyl-ACP + Malonyl-acyl-carrierprotein- => CO2 + 3-oxotetradecanoyl-acp + ACP in the cytosol. dodecanoyl-[acyl-carrier-protein]:malonyl-[acyl-carrier-protein] C-acyltransferase (decarboxylating) (EC 2.3.1.179, 2.3.1.41), encoded by contig_16_1865657_1864572.
- NADP + HMA <=> H+ + NADPH + 3-oxotetradecanoyl-acp in the cytosol. (3R)-3-Hydroxytetradecanoyl-[acyl-carrier-protein]:NADP+ oxidoreductase (EC 1.1.1.100), encoded by contig_16_1866561_1865902.
- H+ + NADH + (2E)-Octenoyl-[acp] => NAD + Octanoyl-ACP in the cytosol. Octanoyl-[acyl-carrier protein]:malonyl-CoA C-acyltransferase(decarboxylating, oxoacyl- and enoyl-reducing) (EC 1.3.1.9), encoded by contig_16_231438_232364.
- H+ + Octanoyl-ACP + Malonyl-acyl-carrierprotein- => CO2 + 3-oxodecanoyl-acp + ACP in the cytosol. Octanoyl-[acyl-carrier protein]:malonyl-[acyl-carrier-protein] C-acyltransferase (decarboxylating) (EC 2.3.1.179, 2.3.1.41), encoded by contig_16_1865657_1864572.
- H+ + NADPH + 3-oxodecanoyl-acp => NADP + (R)-3-Hydroxydecanoyl-[acyl-carrier protein] in the cytosol. (3R)-3-Hydroxydecanoyl-[acyl-carrier-protein]:NADP+ oxidoreductase (EC 1.1.1.100), encoded by contig_16_1866561_1865902.
- H+ + NADH + (2E)-Hexenoyl-[acp] => NAD + Hexanoyl-ACP in the cytosol. Hexanoyl-[acyl-carrier protein]:malonyl-CoA C-acyltransferase(decarboxylating, oxoacyl- and enoyl-reducing) (EC 1.3.1.9), encoded by contig_16_231438_232364.
- H+ + Hexanoyl-ACP + Malonyl-acyl-carrierprotein- => CO2 + 3-oxooctanoyl-acp + ACP in the cytosol. hexanoyl-[acyl-carrier protein]:malonyl-[acyl-carrier-protein] C-acyltransferase (decarboxylating) (EC 2.3.1.179, 2.3.1.41), encoded by contig_16_1865657_1864572.
- NADP + (R)-3-Hydroxyoctanoyl-[acyl-carrier protein] <=> H+ + NADPH + 3-oxooctanoyl-acp in the cytosol. (3R)-3-Hydroxyoctanoyl-[acyl-carrier-protein]:NADP+ oxidoreductase (EC 1.1.1.100), encoded by contig_16_1866561_1865902.
- H+ + NADH + (2E)-Decenoyl-[acp] => NAD + Decanoyl-ACP in the cytosol. Decanoyl-[acyl-carrier protein]:malonyl-CoA C-acyltransferase(decarboxylating, oxoacyl- and enoyl-reducing) (EC 1.3.1.9), encoded by contig_16_231438_232364.
- H+ + Decanoyl-ACP + Malonyl-acyl-carrierprotein- => CO2 + 3-oxododecanoyl-acp + ACP in the cytosol. Decanoyl-[acyl-carrier protein]:malonyl-[acyl-carrier-protein] C-acyltransferase (decarboxylating) (EC 2.3.1.179, 2.3.1.41), encoded by contig_16_1865657_1864572.
- NADP + D-3-Hydroxydodecanoyl-[acp] <=> H+ + NADPH + 3-oxododecanoyl-acp in the cytosol. (3R)-3-Hydroxydodecanoyl-[acyl-carrier-protein]:NADP+ oxidoreductase (EC 1.1.1.100), encoded by contig_16_1866561_1865902.
- H+ + NADH + (2E)-Hexadecenoyl-[acp] => NAD + hexadecanoyl-acp in the cytosol. Hexadecanoyl-[acyl-carrier protein]:malonyl-CoA C-acyltransferase(decarboxylating, oxoacyl- and enoyl-reducing) (EC 1.3.1.9), encoded by contig_16_231438_232364.
- H+ + NADH + trans-2,3-Dehydroacyl-[acyl-carrier protein] => NAD + Acyl-[acyl-carrier protein] in the cytosol. acyl-[acyl-carrier-protein]:NAD+ oxidoreductase (EC 1.3.1.9), encoded by contig_16_231438_232364.
- H+ + NADH + (2E)-Octadecenoyl-[acp] => NAD + Stearoyl-[acyl-carrier protein] in the cytosol. rxn07579 (EC 1.3.1.9), encoded by contig_16_231438_232364.
- H+ + NADPH + 3-oxo-cis-dodec-5-enoyl-[acyl-carrier protein] <=> NADP + (R)-3-hydroxy-cis-dodec-5-enoyl-[acyl-carrier protein] in the cytosol. 3-oxoacyl-[acyl-carrier-protein] reductase (n-C12:1) (EC 1.1.1.100), encoded by contig_16_1866561_1865902.
- H+ + NADPH + 3-oxo-cis-myristol-7-eoyl-[acyl-carrier protein] <=> NADP + (R)-3-hydroxy-cis-myristol-7-eoyl-[acyl-carrier protein] in the cytosol. 3-oxoacyl-[acyl-carrier-protein] reductase (n-C14:1) (EC 1.1.1.100), encoded by contig_16_1866561_1865902.
- H+ + NADPH + 3-oxo-cis-palm-9-eoyl-[acyl-carrier protein] <=> NADP + (R)-3-hydroxy-cis-palm-9-eoyl-[acyl-carrier protein] in the cytosol. 3-oxoacyl-[acyl-carrier-protein] reductase (n-C16:1) (EC 1.1.1.100), encoded by contig_16_1866561_1865902.
- H+ + NADPH + 3-Oxooctadecanoyl-[acyl-carrier protein] <=> NADP + R-3-Hydroxyoctadecanoyl-acyl-carrierprotein- in the cytosol. 3-oxoacyl-[acyl-carrier-protein] reductase (n-C18:0) (EC 1.1.1.100), encoded by contig_16_1866561_1865902.
- H+ + NADPH + 3-oxo-cis-vacc-11-enoyl-[acyl-carrier protein] <=> NADP + (R)-3-hydroxy-cis-vacc-11-enoyl-[acyl-carrier protein] in the cytosol. 3-oxoacyl-[acyl-carrier-protein] reductase (n-C18:1) (EC 1.1.1.100), encoded by contig_16_1866561_1865902.
- H+ + NADH + trans-3-cis-5-dodecenoyl-[acyl-carrier protein] <=> NAD + cis-dodec-5-enoyl-[acyl-carrier protein] in the cytosol. enoyl-[acyl-carrier-protein] reductase (NADH) (n-C12:1) (EC 1.3.1.9), encoded by contig_16_231438_232364.
- H+ + NADH + trans-3-cis-7-myristoleoyl-[acyl-carrier protein] <=> NAD + Tetradecenoyl-ACP in the cytosol. enoyl-[acyl-carrier-protein] reductase (NADH) (n-C14:1) (EC 1.3.1.9), encoded by contig_16_231438_232364.
- H+ + NADH + (2E)-Hexadecenoyl-[acp] => NAD + Palmitoyl-ACP in the cytosol. trans hexadecenoyl-[acp] reductase (EC 1.3.1.9), encoded by contig_16_231438_232364.
- H+ + NADH + trans-3-cis-9-palmitoleoyl-[acyl-carrier protein] <=> NAD + Hexadecenoyl-ACP in the cytosol. enoyl-[acyl-carrier-protein] reductase (NADH) (n-C16:1) (EC 1.3.1.9), encoded by contig_16_231438_232364.
- H+ + NADH + trans-3-cis-11-vacceoyl-[acyl-carrier protein] <=> NAD + Octadecenoyl-ACP in the cytosol. enoyl-[acyl-carrier-protein] reductase (NADH) (n-C18:1) (EC 1.3.1.9), encoded by contig_16_231438_232364.

Genes: contig_16_481352_482224, contig_16_231438_232364, contig_16_1866561_1865902, contig_16_1865657_1864572

Subsystem: anteiso-branched-chain fatty acid biosynthesis